# Cardiolipin Biosynthesis CL(i-12:0/18:0/i-21:0/i-21:0) (SMP0320374)

Organism: Mus musculus
Category: Metabolite Pathway / Metabolic

## Description
Cardiolipin (CL) is an important component of the inner mitochondrial membrane where it constitutes about 20% of the total lipid composition. It is essential for the optimal function of numerous enzymes that are involved in mitochondrial energy metabolism (Wikipedia). Cardiolipin biosynthesis occurs mainly in the mitochondria, but there also exists an alternative synthesis route for CDP-diacylglycerol that takes place in the endoplasmic reticulum. This second route may supplement this pathway. All membrane-localized enzymes are coloured dark green in the image. First, dihydroxyacetone phosphate (or glycerone phosphate) from glycolysis is used by the cytosolic enzyme glycerol-3-phosphate dehydrogenase [NAD(+)] to synthesize sn-glycerol 3-phosphate. Second, the mitochondrial outer membrane enzyme glycerol-3-phosphate acyltransferase esterifies an acyl-group to the sn-1 position of sn-glycerol 3-phosphate to form 1-acyl-sn-glycerol 3-phosphate (lysophosphatidic acid or LPA). Third, the enzyme 1-acyl-sn-glycerol-3-phosphate acyltransferase converts LPA into phosphatidic acid (PA or 1,2-diacyl-sn-glycerol 3-phosphate) by esterifying an acyl-group to the sn-2 position of the glycerol backbone. PA is then transferred to the inner mitochondrial membrane to continue cardiolipin synthesis. Fourth, magnesium-dependent phosphatidate cytidylyltransferase catalyzes the conversion of PA into CDP-diacylglycerol. Fifth, CDP-diacylglycerol--glycerol-3-phosphate 3-phosphatidyltransferase synthesizes phosphatidylglycerophosphate (PGP). Sixth, phosphatidylglycerophosphatase and protein-tyrosine phosphatase dephosphorylates PGP to form phosphatidylglycerol (PG). Last, cardiolipin synthase catalyzes the synthesis of cardiolipin by transferring a phosphatidyl group from a second CDP-diacylglycerol to PG. It requires a divalent metal cation cofactor.

## References
PMID 3027100, PMID 3755721, PMID 3015943, PMID 1721057, PMID 16682971, PMID 16141072